One subsystem of output_pathwaytools_HS (PaulineGHG/aucomana), a genome-scale metabolic model of an organism or community that the file does not name: 4 reactions and 10 genes.

reaction | equation | compartment | EC | gene rule | PMID
fumarate hydratase | (S)-malate <-> H2O + fumarate | cytosol | - | (CP000802_1_1678) or (CP000802_1_4362) or (CP000802_1_1679) | -
fumarate reductase, iron-sulfur protein | an electron-transfer quinone + succinate <-> an electron-transfer quinol + fumarate | cytosol | - | (CP000802_1_4396) or (CP000802_1_4397) or (CP000802_1_0770) | -
malate/L-lactate dehydrogenase | (S)-malate + NAD+ <-> oxaloacetate + NADH + H+ | cytosol | - | (CP000802_1_1557) or (CP000802_1_3427) or (CP000802_1_0853) | -
phosphoenolpyruvate carboxykinase (ATP) | oxaloacetate + ATP -> phosphoenolpyruvate + ADP + CO2 | cytosol | - | CP000802_1_3602 | -

Subsystem: superpathway of glyoxylate cycle and fatty acid degradation